AGORA2 Streptococcus sobrinus TCI 53: Vitamin B6 metabolism
Organism: Streptococcus sobrinus TCI 53
5 reactions and 4 genes.

- D-Erythrose 4-phosphate + H2O + NAD+ <=> 4-Phospho-D-erythronate + 2 H+ + NADH in the cytosol. Erythrose 4-phosphate dehydrogenase (EC 1.2.1.72), encoded by K15_RS0106575.
- Glyceraldehyde 3-phosphate + L-glutamine + D-ribulose 5-phosphate(2-) => L-glutamate + 3 H2O + H+ + phosphate + Pyridoxal 5-phosphate in the cytosol. Pyridoxine biosynthesis glutamine amidotransferase (EC 2.4.2.-), no gene assigned.
- L-glutamate + 2-Oxo-3-hydroxy-4-phosphobutanoate <=> 2-Oxoglutarate + O-Phospho-4-hydroxy-L-threonine in the cytosol. O-Phospho-4-hydroxy-L-threonine:2-oxoglutarate aminotransferase (EC 2.6.1.52), encoded by K15_RS0100490.
- H2O + O-Phospho-4-hydroxy-L-threonine => 4-Hydroxy-L-threonine + phosphate in the cytosol. 4-Hydroxy-L-threonine synthase (EC 4.2.3.1), encoded by K15_RS0107250.
- NAD+ + O-Phospho-4-hydroxy-L-threonine <=> 2-Amino-3-oxo-4-phosphonooxybutyrate + H+ + NADH in the cytosol. NAD-dependent threonine 4-phosphate dehydrogenase (EC 1.1.1.262), encoded by K15_RS0108600.